One subsystem of AGORA2 Campylobacter jejuni jejuni 81 176, a genome-scale metabolic model of Campylobacter jejuni jejuni 81 176, version 2.01: 5 reactions and 6 genes.

1. Arogenate dehydrogenase (NAD+), EC 1.3.1.43
   L-Arogenate + Nicotinamide adenine dinucleotide <-> Carbon dioxide + Nicotinamide adenine dinucleotide - reduced + L-tyrosine  (cytosol)
   Genes: 354242.17.147_24.peg

2. 2-iminoacetate synthase
   S-Adenosyl-L-methionine + Nicotinamide adenine dinucleotide phosphate - reduced + L-tyrosine <-> 5-Deoxyadenosine + proton + Iminoglycine + L-methionine + Nicotinamide adenine dinucleotide phosphate + p-Cresol  (cytosol)
   Genes: 354242.17.1086.peg

3. Tyrosine Transaminase, EC 2.6.1.1, 2.6.1.5, 2.6.1.57, 2.6.1.9
   2-Oxoglutarate + L-tyrosine <-> 3-(4-hydroxyphenyl)pyruvate + L-glutamate  (cytosol)
   Genes: 354242.17.170_21.peg or 354242.17.331_17_20.peg or 354242.17.331_17_20.peg or 354242.17.786_21.peg

4. prephenate dehydrogenase, EC 1.3.1.12
   Nicotinamide adenine dinucleotide + Prephenate -> 3-(4-hydroxyphenyl)pyruvate + Carbon dioxide + Nicotinamide adenine dinucleotide - reduced  (cytosol)
   Genes: 354242.17.147_24.peg

5. PrephenateNADP+ oxidoreductase(decarboxylating), EC 1.3.1.13
   Nicotinamide adenine dinucleotide phosphate + Prephenate -> 3-(4-hydroxyphenyl)pyruvate + Carbon dioxide + Nicotinamide adenine dinucleotide phosphate - reduced  (cytosol)
   Genes: 6666666.58933.peg.186

Genes: 354242.17.1086.peg, 354242.17.147_24.peg, 6666666.58933.peg.186, 354242.17.170_21.peg, 354242.17.331_17_20.peg, 354242.17.786_21.peg

Subsystem: Tyrosine metabolism